# 2-Acyl-sn-glycero-3-phosphoethanolamine (N-C16:0) metabolism (SMP0701176)

Organism: Acidaminococcus intestini
Category: Metabolite Pathway / Metabolic
Propagated by homology from SMP0653518

## Description
The metabolism of 1-Acyl-sn-glycero-3-phosphoethanolamine compounds represents a tightly coordinated sequence of biosynthetic and degradative processes that connect lipid metabolism with central carbon pathways such as glycolysis. The pathway typically begins with the formation of glycerol 3-phosphate, generated through the NADPH-dependent reduction of dihydroxyacetone phosphate (DHAP) by glycerol-3-phosphate dehydrogenase, linking the lipid pathway to glycolytic intermediates. This glycerol 3-phosphate then serves as a foundational scaffold for phospholipid biosynthesis. In the first acylation step, glycerol-3-phosphate acyltransferase transfers an acyl group from a corresponding acyl-CoA (such as lauroyl-, myristoyl-, or palmitoyl-CoA) to the sn-1 position, producing a lysophosphatidic acid (LysoPA) species. A second acyl chain, typically unsaturated, is added at the sn-2 position by 1-acylglycerol-3-phosphate O-acyltransferase, forming a fully acylated phosphatidic acid (PA). This PA is then activated by CDP-diglyceride synthetase using cytidine triphosphate (CTP) to yield CDP-diacylglycerol (CDP-DG), a key intermediate in the biosynthesis of phospholipids. Through the action of phosphatidylserine synthase, L-serine is incorporated to form phosphatidylserine (PS), which is subsequently decarboxylated by phosphatidylserine decarboxylase to produce phosphatidylethanolamine (PE). This PE can then undergo N-acylation of its ethanolamine headgroup, catalyzed by phospholipase A1, which transfers an additional acyl group (often saturated) from an acyl-CoA to form 1-Acyl-sn-glycero-3-phosphoethanolamine (N-acyl-PE). At this point, the N-acyl-PE molecule may function as a membrane-associated signaling or structural lipid. However, it can also be routed back into central metabolism. Glycerophosphoryl diester phosphodiesterase hydrolyzes the compound to yield 1-acyl-sn-glycerol 3-phosphate, ethanolamine, and a proton. The liberated ethanolamine is further catabolized by ethanolamine ammonia-lyase, which converts it into acetaldehyde and ammonia. Acetaldehyde is then oxidized by acetaldehyde dehydrogenase in the presence of NAD⁺ and Coenzyme A to form acetyl-CoA, a core metabolic intermediate that feeds directly into the TCA cycle or glycolysis via the acetyl-CoA.